One subsystem of 2702.171 (emmamglass/bacterialvaginosis_interactions), a genome-scale metabolic model of Gardnerella vaginalis: 8 reactions and 7 genes.
The model file names no subsystems; reactions are grouped by the subsystem or pathway that their identifiers have in BiGG, VMH, KEGG or MetaCyc, so a group may be only a fragment of its pathway.
Gene identifiers with a prefix, such as tts:Ththe16_1193, appear to be sequence matches in KEGG and can belong to other species.

- ps_BS + H+ <=> Phosphatidylethanolamine + CO2 in the cytosol. Phsophatidyl-L-serine carboxy-lyase (EC 4.1.1.65), encoded by tts:Ththe16_1193.
- CTP + 1,2-diacyl-sn-glycerol 3-phosphate <=> PPi + CDP-diacylglycerol in the cytosol. CTP:phosphatidate cytidyltransferase (EC 2.7.7.41), encoded by gva:HMPREF0424_0805.
- Glycerol-3-phosphate + CDP-diacylglycerol <=> CMP + Phosphatidylglycerophosphate + H+ in the cytosol. CDPdiacylglycerol:sn-glycerol-3-phosphate 3-phosphatidyltransferase (EC 2.7.8.5), encoded by gva:HMPREF0424_1023 or gva:HMPREF0424_0840.
- CDP-diacylglycerol + Phosphatidylglycerol <=> Cardiolipin + CMP + H+ in the cytosol. Cdp-Diacylglycerol:Phosphatidylglycerol 3-Phosphatidyltransferase (EC 2.7.8.-), encoded by gva:HMPREF0424_0802.
- 2 Phosphatidylglycerol <=> Cardiolipin + Glycerol in the cytosol. cardiolipin synthase (EC 2.7.8.-), encoded by xph:XppCFBP6546_13635.
- NAD + Glycerol-3-phosphate <=> Glycerone-phosphate + NADH + H+ in the cytosol. 1.1.1.8-RXN (EC 1.1.1.94), encoded by gva:HMPREF0424_1234.
- NADP + Glycerol-3-phosphate <=> NADPH + H+ + Glycerone-phosphate in the cytosol. Glycerol-3-Phosphate Dehydrogenase (Nad(P)+)-(Nadp) (EC 1.1.1.94), encoded by gva:HMPREF0424_1234.
- CTP + Glycerol-3-phosphate <=> PPi + CDPglycerol in the cytosol. CTP:sn-glycerol-3-phosphate cytidylyltransferase (EC 2.7.7.39), no gene assigned.

Subsystem: Glycerophospholipid metabolism